One subsystem of 680.0 (lanl/friendlyNets), a genome-scale metabolic model of Vibrio campbellii: 3 reactions and 7 genes.
The model file names no subsystems; reactions are grouped by the subsystem or pathway that their identifiers have in BiGG, VMH, KEGG or MetaCyc, so a group may be only a fragment of its pathway.

reaction | equation | compartment | EC | gene rule | PMID
ATP:glycerol 3-phosphotransferase | ATP + Glycerol => ADP + H+ + Glycerol-3-phosphate | cytosol | 2.7.1.30 | WP_005436582.1 | -
Glycerol:NAD+ oxidoreductase | NAD + Glycerol <=> NADH + H+ + D-Glyceraldehyde | cytosol | 1.1.1.-, 1.1.1.1, 1.1.1.21 | WP_005433442.1 or WP_077261334.1 or WP_005444662.1 | -
D-Glyceraldehyde:NAD+ oxidoreductase | H2O + NAD + D-Glyceraldehyde => NADH + 2 H+ + Glycerate | cytosol | 1.2.1.3 | WP_077261727.1 or exaC [WP_038881709.1] or WP_077263015.1 | -

Genes: WP_005436582.1, WP_005433442.1, WP_077261334.1, WP_005444662.1, WP_077261727.1, exaC, WP_077263015.1

Subsystem: Glycerolipid metabolism